One subsystem of maripaludis_filled_KBase_model (PriceLab/probannopy), a genome-scale metabolic model of an organism or community that the file does not name: 10 reactions and 10 genes.
The model file names no subsystems; reactions are grouped by the subsystem or pathway that their identifiers have in BiGG, VMH, KEGG or MetaCyc, so a group may be only a fragment of its pathway.

1. 5-Amino-2-oxopentanoate:2-oxoglutarate aminotransferase, EC 2.6.1.9
   2-Oxoglutarate + L-histidinol-phosphate ⇌ L-Glutamate + imidazole acetol-phosphate  (cytosol_0)
   Genes: (kb|g.575.peg.819) and (kb|g.575.peg.432)

2. 1 5 phospho D ribosyl ATP diphosphate phospho alpha D ribosyl transferase, EC 2.4.2.17
   ATP + PRPP → PPi + H+ + Phosphoribosyl-ATP  (cytosol_0)
   Genes: kb|g.575.peg.1660

3. Phosphoribosyl-ATP pyrophosphohydrolase, EC 3.6.1.31
   H2O + Phosphoribosyl-ATP → PPi + 2 H+ + Phosphoribosyl-AMP  (cytosol_0)
   Genes: (kb|g.575.peg.205) and (kb|g.575.peg.1110)

4. 1-(5-phospho-D-ribosyl)-AMP 1,6-hydrolase, EC 3.5.4.19
   H2O + Phosphoribosyl-AMP ⇌ phosphoribosylformiminoaicar-phosphate  (cytosol_0)
   Genes: (kb|g.575.peg.205) and (kb|g.575.peg.1110)

5. N 5 Phospho D ribosylformimino 5 amino 1 5 phospho D ribosyl 4 imidazolecarboxamide ketol isomerase, EC 5.3.1.16
   H+ + phosphoribosylformiminoaicar-phosphate ⇌ phosphoribulosylformimino-AICAR-phosphate  (cytosol_0)
   Genes: kb|g.575.peg.1272

6. Imidazole-glycerol-3-phosphate synthase, EC 2.4.2.-, 4.1.3.-, 4.3.2.10
   L-Glutamine + phosphoribulosylformimino-AICAR-phosphate → L-Glutamate + 2 H+ + D-erythro-imidazol-glycerol-phosphate + AICAR  (cytosol_0)
   Genes: (kb|g.575.peg.519) and (kb|g.575.peg.732)

7. D-erythro-1-(Imidazol-4-yl)glycerol 3-phosphate hydro-lyase, EC 4.2.1.19
   D-erythro-imidazol-glycerol-phosphate → H2O + imidazole acetol-phosphate  (cytosol_0)
   Genes: kb|g.575.peg.1388

8. L-Histidinol-phosphate phosphohydrolase, EC 3.1.3.15
   L-histidinol-phosphate + H2O → L-Histidinol + Phosphate  (cytosol_0)
   Genes: unknown gene

9. L-Histidinol:NAD+ oxidoreductase, EC 1.1.1.23
   NAD + L-Histidinol ⇌ NADH + H+ + L-Histidinal  (cytosol_0)
   Genes: ((kb|g.575.peg.1455)) or ((kb|g.575.peg.1455))

10. L-Histidinal:NAD+ oxidoreductase, EC 1.1.1.23
   H2O + NAD + L-Histidinal → NADH + 2 H+ + L-Histidine  (cytosol_0)
   Genes: ((kb|g.575.peg.1455)) or ((kb|g.575.peg.1455))

Subsystem: Histidine metabolism